C_beijerinckii_791 (DriesClose/Validation-PaRMMoSaHN): ethanol degradation III
Organism: an organism or community that the file does not name
26 reactions and 5 genes.

reaction | equation | compartment | EC | gene rule | PMID
2,5-dioxopentanoate:NADP+ 5-oxidoreductase | H2O + NADP + 2,5-Dioxopentanoate ⇌ 2 H+ + 2-Oxoglutarate + NADPH | cytosol | 1.2.1.26 | HFBJIN_04055 or HFBJIN_10130 or HFBJIN_11770 or HFBJIN_13430 or HFBJIN_25270 | -
Acetaldehyde:NAD+ oxidoreductase | H2O + NAD + Acetaldehyde → 2 H+ + NADH + Acetate | cytosol | 1.2.1.5 | HFBJIN_04055 or HFBJIN_10130 or HFBJIN_11770 or HFBJIN_13430 or HFBJIN_25270 | -
Acetate:CoA ligase (AMP-forming) | ATP + CoA + Acetate → PPi + H+ + AMP + Acetyl-CoA | cytosol | 6.2.1.1 | - | -
ATP:acetate adenylyltransferase | ATP + Acetate → PPi + Acetyl adenylate | cytosol | 6.2.1.1 | - | -
acetyl adenylate:CoA acetyltransferase | CoA + Acetyl adenylate → H+ + AMP + Acetyl-CoA | cytosol | 6.2.1.1 | - | -
3-aminopropanal:NAD+ oxidoreductase | 2 H+ + NADH + beta-Alanine ⇌ H2O + NAD + 3-Aminopropanal | cytosol | 1.2.1.5 | HFBJIN_04055 or HFBJIN_10130 or HFBJIN_11770 or HFBJIN_13430 or HFBJIN_25270 | -
D-Glyceraldehyde:NAD+ oxidoreductase | H2O + NAD + D-Glyceraldehyde → 2 H+ + NADH + Glycerate | cytosol | 1.2.1.3, 1.1.1.70 | HFBJIN_04055 or HFBJIN_10130 or HFBJIN_11770 or HFBJIN_13430 or HFBJIN_25270 | -
4-Aminobutyraldehyde:NAD+ oxidoreductase | H2O + NADP + 4-Aminobutanal → 2 H+ + NADPH + GABA | cytosol | 1.2.1.3, 1.1.1.70 | HFBJIN_04055 or HFBJIN_10130 or HFBJIN_11770 or HFBJIN_13430 or HFBJIN_25270 | -
4-aminobutanal:NAD+ 1-oxidoreductase | H2O + NAD + 4-Aminobutanal → 2 H+ + NADH + GABA | cytosol | 1.2.1.19, 1.5.1.35 | HFBJIN_04055 or HFBJIN_10130 or HFBJIN_11770 or HFBJIN_13430 or HFBJIN_25270 | -
Indole-3-acetaldehyde:NAD+ oxidoreductase | H2O + NAD + Indoleacetaldehyde ⇌ 2 H+ + NADH + Indoleacetate | cytosol | 1.2.1.3, 1.1.1.70 | HFBJIN_04055 or HFBJIN_10130 or HFBJIN_11770 or HFBJIN_13430 or HFBJIN_25270 | -
2-Propyn-1-al:NAD+ oxidoreductase | H2O + NAD + 2-Propyn-1-al ⇌ 2 H+ + NADH + Propynoate | cytosol | 1.2.1.3, 1.1.1.70 | HFBJIN_04055 or HFBJIN_10130 or HFBJIN_11770 or HFBJIN_13430 or HFBJIN_25270 | -
D-Glucuronolactone:NAD+ oxidoreductase | 2 H2O + NAD + Glucurone → 3 H+ + NADH + D-Glucarate | cytosol | 1.2.1.3, 1.1.1.70 | HFBJIN_04055 or HFBJIN_10130 or HFBJIN_11770 or HFBJIN_13430 or HFBJIN_25270 | -
4-Trimethylammoniobutanal:NAD+ 1-oxidoreductase | H2O + NAD + 4-Trimethylammoniobutanal ⇌ 2 H+ + NADH + gamma-butyrobetaine | cytosol | 1.2.1.47 | HFBJIN_04055 or HFBJIN_10130 or HFBJIN_11770 or HFBJIN_13430 or HFBJIN_25270 | -
3,4-Dihydroxyphenylacetaldehyde:NAD+ oxidoreductase | H2O + NAD + Protocatechuatealdehyde ⇌ 2 H+ + NADH + Homoprotocatechuate | cytosol | 1.2.1.29 | HFBJIN_04055 or HFBJIN_10130 or HFBJIN_11770 or HFBJIN_13430 or HFBJIN_25270 | -
(S)-Methylmalonate semialdehyde:NAD+ oxidoreductase | H2O + NAD + 3-Oxo-2-methylpropanoate ⇌ 2 H+ + NADH + Methylmalonate | cytosol | 1.2.1.3, 1.1.1.70 | HFBJIN_04055 or HFBJIN_10130 or HFBJIN_11770 or HFBJIN_13430 or HFBJIN_25270 | -
Imidazole acetaldehyde:NAD+ oxidoreductase | H2O + NAD + Imidazole acetaldehyde ⇌ 2 H+ + NADH + 4-Imidazoleacetate | cytosol | 1.2.1.3, 1.1.1.70 | HFBJIN_04055 or HFBJIN_10130 or HFBJIN_11770 or HFBJIN_13430 or HFBJIN_25270 | -
3alpha,7alpha-Dihydroxy-5beta-cholestan-26-al:NAD+ oxidoreductase | H2O + NAD + 3alpha,7alpha-Dihydroxy-5beta-cholestan-26-al ⇌ 2 H+ + NADH + 3alpha,7alpha-Dihydroxy-5beta-cholestanate | cytosol | 1.2.1.3, 1.1.1.70 | HFBJIN_04055 or HFBJIN_10130 or HFBJIN_11770 or HFBJIN_13430 or HFBJIN_25270 | -
3,4-Dihydroxymandelaldehyde:NAD+ oxidoreductase | H2O + NAD + 3,4-Dihydroxymandelaldehyde ⇌ 2 H+ + NADH + Dihydroxymandelic acid | cytosol | 1.2.1.5 | HFBJIN_04055 or HFBJIN_10130 or HFBJIN_11770 or HFBJIN_13430 or HFBJIN_25270 | -
3-Methoxy-4-hydroxyphenylglycolaldehyde:NAD+ oxidoreductase | H2O + NAD + 3-Methoxy-4-hydroxyphenylglycolaldehyde ⇌ 2 H+ + NADH + Vanillylmandelic acid | cytosol | 1.2.1.5 | HFBJIN_04055 or HFBJIN_10130 or HFBJIN_11770 or HFBJIN_13430 or HFBJIN_25270 | -
5-Hydroxyindoleacetaldehyde:NAD+ oxidoreductase | H2O + NAD + 5-Hydroxyindoleacetaldehyde ⇌ 2 H+ + NADH + 5-Hydroxyindoleacetate | cytosol | 1.2.1.3, 1.1.1.70 | HFBJIN_04055 or HFBJIN_10130 or HFBJIN_11770 or HFBJIN_13430 or HFBJIN_25270 | -
N4-Acetylaminobutanal:NAD+ oxidoreductase | H2O + NAD + N4-Acetylaminobutanal ⇌ 2 H+ + NADH + 4-Acetamidobutanoate | cytosol | 1.2.1.3, 1.1.1.70 | HFBJIN_04055 or HFBJIN_10130 or HFBJIN_11770 or HFBJIN_13430 or HFBJIN_25270 | -
Chloroacetaldehyde:NAD+ oxidoreductase | H2O + NAD + 2-Chloroethanal ⇌ 2 H+ + NADH + Chloroacetic acid | cytosol | 1.2.1.3, 1.1.1.70 | HFBJIN_04055 or HFBJIN_10130 or HFBJIN_11770 or HFBJIN_13430 or HFBJIN_25270 | -
Aldehyde:NAD+ oxidoreductase | H2O + NAD + Perillaldehyde ⇌ 2 H+ + NADH + Perillic acid | cytosol | 1.2.1.3, 1.1.1.70 | HFBJIN_04055 or HFBJIN_10130 or HFBJIN_11770 or HFBJIN_13430 or HFBJIN_25270 | -
1-octanal dehydrogenase (NAD+) | H2O + NAD + octanal ⇌ 2 H+ + NADH + octanoate | cytosol | 1.2.1.3, 1.1.1.70 | HFBJIN_04055 or HFBJIN_10130 or HFBJIN_11770 or HFBJIN_13430 or HFBJIN_25270 | -
fatty aldehyde dehydrogenase | H2O + NAD + 1-Octanal ⇌ 2 H+ + NADH + octanoate | cytosol | 1.2.1.3, 1.1.1.70 | HFBJIN_04055 or HFBJIN_10130 or HFBJIN_11770 or HFBJIN_13430 or HFBJIN_25270 | -
3-Butyn-1-al:NAD+ oxidoreductase | H2O + NAD + 3-Butyn-1-al ⇌ 2 H+ + NADH + 3-Butynoate | cytosol | 1.2.1.3, 1.1.1.70 | HFBJIN_04055 or HFBJIN_10130 or HFBJIN_11770 or HFBJIN_13430 or HFBJIN_25270 | -